Pathway: Arginine and proline metabolism - Shigella flexneri 2003036
KEGG pathway sfn00330
Organism: Shigella flexneri 2003036 (Prokaryotes > Bacteria > Enterobacteria > Shigella)
Derived from the reference map by orthology, which does not show that the pathway is active here.
Class: Metabolism > Amino acid metabolism

GABA biosynthesis, prokaryotes, putrescine => GABA (module M00136, complete in this genome)
Step 1: Putrescine => gamma-L-Glutamylputrescine. ATP + L-Glutamate + Putrescine <=> ADP + Orthophosphate + gamma-L-Glutamylputrescine (R07414, EC 6.3.1.11). Catalysed by gamma-glutamylputrescine synthase: SFy_1870.
Step 2: gamma-L-Glutamylputrescine => gamma-Glutamyl-gamma-aminobutyraldehyde. gamma-L-Glutamylputrescine + H2O + Oxygen <=> gamma-Glutamyl-gamma-aminobutyraldehyde + Ammonia + Hydrogen peroxide (R07415, EC 1.4.3.-). Catalysed by gamma-glutamylputrescine oxidase: SFy_1875.
Step 3: gamma-Glutamyl-gamma-aminobutyraldehyde => 4-(L-gamma-Glutamylamino)butanoate. gamma-Glutamyl-gamma-aminobutyraldehyde + NAD+ + H2O <=> 4-(L-gamma-Glutamylamino)butanoate + NADH + H+ (R07417, EC 1.2.1.99). Catalysed by 4-(gamma-glutamylamino)butanal dehydrogenase: SFy_1874. Alternatively: gamma-Glutamyl-gamma-aminobutyraldehyde + NADP+ + H2O <=> 4-(L-gamma-Glutamylamino)butanoate + NADPH + H+ (R07418, EC 1.2.1.99). Catalysed by 4-(gamma-glutamylamino)butanal dehydrogenase: SFy_1874.
Step 4: 4-(L-gamma-Glutamylamino)butanoate => 4-Aminobutanoate. 4-(L-gamma-Glutamylamino)butanoate + H2O <=> 4-Aminobutanoate + L-Glutamate (R07419, EC 3.5.1.94). Catalysed by gamma-glutamyl-gamma-aminobutyrate hydrolase: SFy_1872.

Arginine succinyltransferase pathway, arginine => glutamate (module M00879, complete in this genome)
Step 1: L-Arginine => N2-Succinyl-L-arginine. Succinyl-CoA + L-Arginine <=> CoA + N2-Succinyl-L-arginine (R00832, EC 2.3.1.109). Catalysed by arginine N-succinyltransferase: SFy_2118.
Step 2: N2-Succinyl-L-arginine => N2-Succinyl-L-ornithine. N2-Succinyl-L-arginine + 2 H2O <=> N2-Succinyl-L-ornithine + CO2 + 2 Ammonia (R04189, EC 3.5.3.23). Catalysed by succinylarginine dihydrolase: SFy_2122.
Step 3: N2-Succinyl-L-ornithine => N-Succinyl-L-glutamate 5-semialdehyde. N2-Succinyl-L-ornithine + 2-Oxoglutarate <=> N-Succinyl-L-glutamate 5-semialdehyde + L-Glutamate (R04217, EC 2.6.1.81). Catalysed by succinylornithine aminotransferase: SFy_2117.
Step 4: N-Succinyl-L-glutamate 5-semialdehyde => N-Succinyl-L-glutamate. N-Succinyl-L-glutamate 5-semialdehyde + NAD+ + H2O <=> N-Succinyl-L-glutamate + NADH + H+ (R05049, EC 1.2.1.71). Catalysed by succinylglutamic semialdehyde dehydrogenase: SFy_2120.
Step 5: N-Succinyl-L-glutamate => L-Glutamate. N-Succinyl-L-glutamate + H2O <=> L-Glutamate + Succinate (R00411, EC 3.5.1.96). Catalysed by succinylglutamate desuccinylase: SFy_2125.

Polyamine biosynthesis, arginine => agmatine => putrescine => spermidine (module M00133, complete in this genome)
Step 1: L-Arginine => Agmatine. L-Arginine <=> Agmatine + CO2 (R00566, EC 4.1.1.19). Catalysed by arginine decarboxylase: SFy_5893; arginine decarboxylase: SFy_4173.
Step 2: Agmatine => Putrescine. Agmatine + H2O <=> Putrescine + Urea (R01157, EC 3.5.3.11). Catalysed by agmatinase: SFy_4168.
Step 3: New starting compound: S-Adenosyl-L-methionine => S-Adenosylmethioninamine. S-Adenosyl-L-methionine + H+ <=> S-Adenosylmethioninamine + CO2 (R00178, EC 4.1.1.50). Catalysed by S-adenosylmethionine decarboxylase: SFy_0153.
Step 4: S-Adenosylmethioninamine + Putrescine => Spermidine. S-Adenosylmethioninamine + Putrescine <=> 5'-Methylthioadenosine + Spermidine (R01920, EC 2.5.1.16). Catalysed by spermidine synthase: SFy_0154.

Proline biosynthesis, glutamate => proline (module M00015, complete in this genome)
Step 1: L-Glutamate => L-Glutamyl 5-phosphate. ATP + L-Glutamate <=> ADP + L-Glutamyl 5-phosphate (R00239, EC 2.7.2.11). Catalysed by glutamate 5-kinase: SFy_0395.
Step 2: L-Glutamyl 5-phosphate => L-Glutamate 5-semialdehyde. L-Glutamate 5-semialdehyde + Orthophosphate + NADP+ <=> L-Glutamyl 5-phosphate + NADPH + H+ (R03313, EC 1.2.1.41). Catalysed by glutamate-5-semialdehyde dehydrogenase: SFy_0396.
Step 3: L-Glutamate 5-semialdehyde <=> (S)-1-Pyrroline-5-carboxylate. L-Glutamate 5-semialdehyde <=> (S)-1-Pyrroline-5-carboxylate + H2O (R03314). Non-enzymatic.
Step 4: (S)-1-Pyrroline-5-carboxylate <=> L-Proline. L-Proline + NADP+ <=> (S)-1-Pyrroline-5-carboxylate + NADPH + H+ (R01251, EC 1.5.1.2). Catalysed by pyrroline-5-carboxylate reductase: SFy_0404.

Further reactions
(S)-1-Pyrroline-5-carboxylate <=> L-Proline. L-Proline + NAD+ <=> (S)-1-Pyrroline-5-carboxylate + NADH + H+ (R01248, EC 1.5.1.2). Catalysed by pyrroline-5-carboxylate reductase: SFy_0404.
L-Ornithine => Putrescine. L-Ornithine <=> Putrescine + CO2 (R00670, EC 4.1.1.17). Catalysed by ornithine decarboxylase: SFy_0812, SFy_4217.
4-Aminobutyraldehyde => 4-Aminobutanoate. 4-Aminobutyraldehyde + NAD+ + H2O <=> 4-Aminobutanoate + NADH + H+ (R02549, EC 1.2.1.19). Catalysed by aminobutyraldehyde dehydrogenase: SFy_2539.
Putrescine => N-Acetylputrescine. Acetyl-CoA + Putrescine <=> CoA + N-Acetylputrescine (R01154, EC 2.3.1.57). Catalysed by diamine N-acetyltransferase: SFy_2285.
Putrescine => 4-Aminobutyraldehyde. Putrescine + 2-Oxoglutarate <=> 4-Aminobutyraldehyde + L-Glutamate (R01155, EC 2.6.1.82). Catalysed by putrescine aminotransferase: SFy_4444.
L-1-Pyrroline-3-hydroxy-5-carboxylate => Hydroxyproline. Hydroxyproline + NAD+ <=> L-1-Pyrroline-3-hydroxy-5-carboxylate + NADH + H+ (R03291, EC 1.5.1.2). Catalysed by pyrroline-5-carboxylate reductase: SFy_0404.
L-1-Pyrroline-3-hydroxy-5-carboxylate => Hydroxyproline. Hydroxyproline + NADP+ <=> L-1-Pyrroline-3-hydroxy-5-carboxylate + NADPH + H+ (R03293, EC 1.5.1.2). Catalysed by pyrroline-5-carboxylate reductase: SFy_0404.
L-erythro-4-Hydroxyglutamate => (4R)-4-Hydroxy-2-oxoglutarate. L-erythro-4-Hydroxyglutamate + 2-Oxoglutarate <=> (4R)-4-Hydroxy-2-oxoglutarate + L-Glutamate (R05052, EC 2.6.1.1). Catalysed by aspartate aminotransferase: SFy_1265.

Modules complete in this genome
Polyamine biosynthesis, arginine => agmatine => putrescine => spermidine (M00133)
GABA biosynthesis, prokaryotes, putrescine => GABA (M00136)
Proline biosynthesis, glutamate => proline (M00015)
Arginine succinyltransferase pathway, arginine => glutamate (M00879)
